One subsystem of ala_ana (SBRG/MetPath), a genome-scale metabolic model of Escherichia coli str. K-12 substr. MG1655: 219 reactions and 179 genes (part 2 of 2).

105. Uroporphyrinogen decarboxylase (uroporphyrinogen III), EC 4.1.1.37
   4 H+ + Uroporphyrinogen III → 4 CO2 + Coproporphyrinogen III  (cytosol)
   Genes: hemE [b3997]

106. Coproporphyrinogen oxidase (O2 required), EC 1.3.3.3
   Coproporphyrinogen III + 2 H+ + O2 → 2 CO2 + 2 H2O + Protoporphyrinogen IX  (cytosol)
   Genes: hemF [b2436]

107. Protoporphyrinogen oxidase (aerobic), EC 1.3.3.4
   1.5 O2 + Protoporphyrinogen IX → 3 H2O + Protoporphyrin  (cytosol)
   Genes: hemG [b3850]

108. Protoporphyrinogen oxidase (anaerobic), EC 1.3.3.4
   3 Fumarate + Protoporphyrinogen IX → Protoporphyrin + 3 Succinate  (cytosol)
   Genes: hemG [b3850]

109. Oxygen Independent coproporphyrinogen-III oxidase, EC 1.3.98.3, 1.3.99.22
   2 S-Adenosyl-L-methionine + Coproporphyrinogen III → 2 CO2 + 2 5'-Deoxyadenosine + 2 L-Methionine + Protoporphyrinogen IX  (cytosol)
   Genes: hemN [b3867]

110. O-Phospho-4-hydroxy-L-threonine:2-oxoglutarate aminotransferase, EC 2.6.1.52
   L-Glutamate + 2-Oxo-3-hydroxy-4-phosphobutanoate ⇌ 2-Oxoglutarate + O-Phospho-4-hydroxy-L-threonine  (cytosol)
   Genes: serC [b0907]

111. 2-succinyl-5-enolpyruvyl-6-hydroxy-3-cyclohexene-1-carboxylate synthase, EC 2.2.1.9
   2-Oxoglutarate + H+ + Isochorismate → 2-succinyl-5-enolpyruvyl-6-hydroxy-3-cyclohexene-1-carboxylate + CO2  (cytosol)
   Genes: menD [b2264]

112. 2-succinyl-6-hydroxy-2,4-cyclohexadiene 1-carboxylate synthase, EC 4.2.99.20
   2-succinyl-5-enolpyruvyl-6-hydroxy-3-cyclohexene-1-carboxylate → 2-Succinyl-6-hydroxy-2,4-cyclohexadiene-1-carboxylate + Pyruvate  (cytosol)
   Genes: menH [b2263]

113. O-succinylbenzoate-CoA synthase, EC 4.2.1.113
   2-Succinyl-6-hydroxy-2,4-cyclohexadiene-1-carboxylate → H2O + O-Succinylbenzoate  (cytosol)
   Genes: menC [b2261]

114. O-succinylbenzoate-CoA ligase, EC 6.2.1.26
   ATP + CoA + O-Succinylbenzoate → AMP + Diphosphate + O-Succinylbenzoyl-CoA  (cytosol)
   Genes: menE [b2260]

115. 1,4-dihydroxy-2-napthoyl-CoA synthase
   H+ + O-Succinylbenzoyl-CoA → 1,4-dihydroxy-2-napthoyl-CoA + H2O  (cytosol)
   Genes: menB [b2262]

116. 1,4-dihydroxy-2-napthoyl-CoA thioesterase
   1,4-dihydroxy-2-napthoyl-CoA + H2O → CoA + 1,4-Dihydroxy-2-naphthoate + H+  (cytosol)
   Genes: ybgC [b0736]

117. 4-Hydroxy-L-threonine synthase, EC 4.2.3, 4.2.3.1
   H2O + O-Phospho-4-hydroxy-L-threonine → 4-Hydroxy-L-threonine + Phosphate  (cytosol)
   Genes: thrC [b0004]

118. 4-amino-2-methyl-5-phosphomethylpyrimidine synthetase
   5-amino-1-(5-phospho-D-ribosyl)imidazole + H2O + NAD+ → 4-Amino-2-methyl-5-phosphomethylpyrimidine + 2 Formate + 3 H+ + NADH  (cytosol)
   Genes: thiC [b3994]

119. Phosphomethylpyrimidine kinase, EC 2.7.4.7
   4-Amino-2-methyl-5-phosphomethylpyrimidine + ATP → 2-Methyl-4-amino-5-hydroxymethylpyrimidine diphosphate + ADP  (cytosol)
   Genes: thiD [b2103]

120. 2-Methyl-4-amino-5-hydroxymethylpyrimidine diphosphatase
   2-Methyl-4-amino-5-hydroxymethylpyrimidine diphosphate + H2O → 4-Amino-2-methyl-5-phosphomethylpyrimidine + H+ + Phosphate  (cytosol)
   Genes: cof [b0446] or nudJ [b1134]

121. Aspartate 1-decarboxylase, EC 4.1.1.11, 4.1.1.15
   L-Aspartate + H+ → Beta-Alanine + CO2  (cytosol)
   Genes: panD [b0131]

122. Pantothenate synthase, EC 6.3.2.1
   Beta-Alanine + ATP + (R)-Pantoate → AMP + H+ + (R)-Pantothenate + Diphosphate  (cytosol)
   Genes: panC [b0133]

123. Pantothenate kinase, EC 2.7.1.33
   ATP + (R)-Pantothenate → D-4'-Phosphopantothenate + ADP + H+  (cytosol)
   Genes: coaA [b3974]

124. Phosphopantothenate-cysteine ligase, EC 6.3.2.5
   D-4'-Phosphopantothenate + CTP + L-Cysteine → N-((R)-4-Phosphopantothenoyl)-L-cysteine + CMP + H+ + Diphosphate  (cytosol)
   Genes: dfp [b3639]

125. Phosphopantothenoylcysteine decarboxylase, EC 4.1.1.36
   N-((R)-4-Phosphopantothenoyl)-L-cysteine + H+ → CO2 + Pantetheine 4'-phosphate  (cytosol)
   Genes: dfp [b3639]

126. Pantetheine-phosphate adenylyltransferase, EC 2.7.7.3
   ATP + H+ + Pantetheine 4'-phosphate → Dephospho-CoA + Diphosphate  (cytosol)
   Genes: coaD [b3634]

127. Dephospho-CoA kinase, EC 2.7.1.24
   ATP + Dephospho-CoA → ADP + CoA + H+  (cytosol)
   Genes: coaE [b0103]

128. Triphosphoribosyl-dephospho-CoA synthase, EC 2.4.2.52
   ATP + Dephospho-CoA → 2'-(5''-triphosphoribosyl)-3'-dephospho-CoA + Adenine  (cytosol)
   Genes: citG [b0613]

129. L-aspartate oxidase
   L-Aspartate + Ubiquinone-8 → H+ + Iminoaspartate + Ubiquinol-8  (cytosol)
   Genes: nadB [b2574]

130. Quinolinate synthase, EC 2.5.1.72
   Dihydroxyacetone phosphate + Iminoaspartate → 2 H2O + Phosphate + Quinolinate  (cytosol)
   Genes: nadA [b0750]

131. Nicotinate-nucleotide diphosphorylase (carboxylating), EC 2.4.2.19
   2 H+ + 5-Phospho-alpha-D-ribose 1-diphosphate + Quinolinate → CO2 + Nicotinate D-ribonucleotide + Diphosphate  (cytosol)
   Genes: nadC [b0109]

132. Nicotinate-nucleotide dimethylbenzimidazole phosphoribosyltransferase, EC 2.4.2.21
   5,6-Dimethylbenzimidazole + Nicotinate D-ribonucleotide → N1-(5-Phospho-alpha-D-ribosyl)-5,6-dimethylbenzimidazole + H+ + Nicotinate  (cytosol)
   Genes: cobT [b1991]

133. Alpha-ribazole 5-phosphate phosphatase, EC 3.1.3.73
   N1-(5-Phospho-alpha-D-ribosyl)-5,6-dimethylbenzimidazole + H2O → Phosphate + N1-(alpha-D-ribosyl)-5,6-dimethylbenzimidazole  (cytosol)
   Genes: cobC [b0638]

134. Adenosylcobalamin 5'-phosphate synthase, EC 2.7.8.26
   Adenosine-GDP-cobinamide + N1-(alpha-D-ribosyl)-5,6-dimethylbenzimidazole → Adenosylcobalamin + GMP + H+  (cytosol)
   Genes: cobS [b1992]

135. Cob(I)alamin adenosyltransferase, EC 2.5.1.17
   ATP + Cob(I)alamin + H+ ⇌ Adenosylcobalamin + Inorganic triphosphate  (cytosol)
   Genes: btuR [b1270]

136. Cobinamide adenyltransferase, EC 2.5.1.17
   ATP + Cobinamide + H+ ⇌ Adenosyl cobinamide + Inorganic triphosphate  (cytosol)
   Genes: btuR [b1270]

137. Adenosyl cobinamide kinase, EC 2.7.1.156
   Adenosyl cobinamide + ATP → Adenosyl cobinamide phosphate + ADP + H+  (cytosol)
   Genes: cobU [b1993]

138. Adenosyl cobinamide phosphate guanyltransferase, EC 2.7.7.62
   Adenosyl cobinamide phosphate + GTP + H+ → Adenosine-GDP-cobinamide + Diphosphate  (cytosol)
   Genes: cobU [b1993]

139. Nicotinic acid mononucleotide pyrophosphorylase, EC 6.3.4.21
   ATP + H2O + Nicotinate + 5-Phospho-alpha-D-ribose 1-diphosphate → ADP + Nicotinate D-ribonucleotide + Phosphate + Diphosphate  (cytosol)
   Genes: pncB [b0931]

140. L-aspartate oxidase
   L-Aspartate + Menaquinone 8 → H+ + Iminoaspartate + Menaquinol 8  (cytosol)
   Genes: nadB [b2574]

141. L-aspartate oxidase, EC 1.5.99
   L-Aspartate + Fumarate → H+ + Iminoaspartate + Succinate  (cytosol)
   Genes: nadB [b2574]

142. L-aspartate oxidase, EC 1.4.3.16
   L-Aspartate + O2 → H+ + Hydrogen peroxide + Iminoaspartate  (cytosol)
   Genes: nadB [b2574]

143. Biotin sulfoxide reductase
   D-biotin d-sulfoxide + H+ + NADH → Biotin + H2O + NAD+  (cytosol)
   Genes: bisC [b3551]

144. Biotin sulfoxide reductase, EC 1.-.-.-
   D-biotin d-sulfoxide + H+ + NADPH → Biotin + H2O + NADP+  (cytosol)
   Genes: bisC [b3551]

145. Chorismate pyruvate lyase, EC 4.1.3.40
   Chorismate → 4-Hydroxybenzoate + Pyruvate  (cytosol)
   Genes: ubiC [b4039]

146. Cyclic pyranopterin monophosphate synthase, EC 4.1.99.18
   GTP + H2O → Cyclic pyranopterin monophosphate + Diphosphate  (cytosol)
   Genes: moaA [b0781] and moaC [b0783]

147. 3,4-Dihydroxy-2-butanone-4-phosphate synthase, EC 4.1.99.12
   D-Ribulose 5-phosphate → 3,4-dihydroxy-2-butanone 4-phosphate + Formate + H+  (cytosol)
   Genes: ribB [b3041]

148. Riboflavin synthase, EC 2.5.1.78, 2.5.1.9
   4-(1-D-Ribitylamino)-5-aminouracil + 3,4-dihydroxy-2-butanone 4-phosphate → 6,7-Dimethyl-8-(1-D-ribityl)lumazine + 2 H2O + Phosphate  (cytosol)
   Genes: ribC [b1662]

149. Riboflavin synthase, EC 2.5.1.9
   2 6,7-Dimethyl-8-(1-D-ribityl)lumazine → 4-(1-D-Ribitylamino)-5-aminouracil + Riboflavin  (cytosol)
   Genes: ribE [b0415]

150. Flavin reductase, EC 1.5.1.30, 1.5.1.41
   H+ + NADPH + Riboflavin → NADP+ + Reduced riboflavin  (cytosol)
   Genes: fre [b3844] or (cysI [b2763] and cysJ [b2764])

151. Flavin reductase (NAD), EC 1.5.1.36, 1.5.1.41
   H+ + NADH + Riboflavin → NAD+ + Reduced riboflavin  (cytosol)
   Genes: fre [b3844]

152. Riboflavin kinase, EC 2.7.1.26
   ATP + Riboflavin → ADP + FMN + H+  (cytosol)
   Genes: ribF [b0025]

153. FMN adenylyltransferase, EC 2.7.7.2
   ATP + FMN + H+ → FAD + Diphosphate  (cytosol)
   Genes: ribF [b0025]

154. FMN reductase, EC 1.5.1.-, 1.5.1.36, 1.5.1.39
   FMN + H+ + NADH → Reduced FMN + NAD+  (cytosol)
   Genes: ssuE [b0937] or fre [b3844]

155. FMN reductase, EC 1.5.1.-, 1.5.1.38, 1.5.1.39
   FMN + H+ + NADPH → Reduced FMN + NADP+  (cytosol)
   Genes: fre [b3844] or ssuE [b0937] or (cysI [b2763] and cysJ [b2764])

156. 2,3-dihydroxybenzoylserine hydrolase
   2,3-dihydroxybenzoylserine + H2O → 2,3-Dihydroxybenzoate + L-Serine  (cytosol)

157. 2,3-dihydro-2,3-dihydroxybenzoate dehydrogenase, EC 1.3.1.28
   2,3-Dihydro-2,3-dihydroxybenzoate + NAD+ ⇌ 2,3-Dihydroxybenzoate + H+ + NADH  (cytosol)
   Genes: entA [b0596]

158. 2,3-dihydroxybenzoate adenylate synthase, EC 2.7.7.58
   2,3-Dihydroxybenzoate + ATP + H+ → (2,3-Dihydroxybenzoyl)adenylate + Diphosphate  (cytosol)
   Genes: entE [b0594]

159. Enterochelin synthase
   3 (2,3-Dihydroxybenzoyl)adenylate + 3 L-seryl-AMP → 6 AMP + Enterochelin + 9 H+  (cytosol)
   Genes: entD [b0583]

160. (L-seryl)adenylate synthase
   ATP + H+ + L-Serine ⇌ Diphosphate + L-seryl-AMP  (cytosol)
   Genes: entF [b0586]

161. 1-Deoxy-D-xylulose kinase, EC 2.7.1
   ATP + 1-deoxy-D-xylulose → ADP + 1-deoxy-D-xylulose 5-phosphate + H+  (cytosol)
   Genes: xylB [b3564]

162. Erythrose 4-phosphate dehydrogenase, EC 1.2.1.72
   D-Erythrose 4-phosphate + H2O + NAD+ ⇌ 4-Phospho-D-erythronate + 2 H+ + NADH  (cytosol)
   Genes: epd [b2927] or gapA [b1779]

163. Erythronate 4-phosphate (4per) dehydrogenase, EC 1.1.1.290
   4-Phospho-D-erythronate + NAD+ ⇌ H+ + NADH + 2-Oxo-3-hydroxy-4-phosphobutanoate  (cytosol)
   Genes: pdxB [b2320]

164. FAD reductase, EC 1.5.1.36, 1.5.1.37, 1.5.1.45
   FAD + H+ + NADH → FADH2 + NAD+  (cytosol)
   Genes: fre [b3844]

165. FAD reductase, EC 1.5.1.30, 1.5.1.45
   FAD + H+ + NADPH → FADH2 + NADP+  (cytosol)
   Genes: cysI [b2763] and cysJ [b2764]

166. GDP diphosphokinase, EC 2.7.6.5
   ATP + GDP → AMP + H+ + Guanosine 3',5'-bis(diphosphate)  (cytosol)
   Genes: relA [b2784] or spoT [b3650]

167. Guanosine-3',5'-bis(diphosphate) 3'-diphosphatase, EC 3.1.7.2
   H2O + Guanosine 3',5'-bis(diphosphate) → GDP + Diphosphate  (cytosol)
   Genes: spoT [b3650]

168. Glutathione hydralase (periplasmic), EC 3.4.19, 3.4.19.13
   Reduced glutathione + H2O → Cys-Gly + L-Glutamate  (periplasm)
   Genes: ggt [b3447]

169. GTP cyclohydrolase I, EC 3.5.4.16
   GTP + H2O → 2-Amino-4-hydroxy-6-(erythro-1,2,3-trihydroxypropyl)dihydropteridine triphosphate + Formate + H+  (cytosol)
   Genes: folE [b2153]

170. 6-carboxy-5,6,7,8-tetrahydropterin synthase, EC 4.1.2.50
   2-Amino-4-hydroxy-6-(erythro-1,2,3-trihydroxypropyl)dihydropteridine triphosphate + H2O → Acetaldehyde + 6-carboxy-5,6,7,8-tetrahydropterin + H+ + Inorganic triphosphate  (cytosol)
   Genes: queD [b2765]

171. 7-deaza-7-carboxyguanine synthase, EC 4.3.99.3
   6-carboxy-5,6,7,8-tetrahydropterin + H+ → 7-deaza-7-carboxyguanine + Ammonium  (cytosol)

172. 7-cyano-7-carbaguanine synthase, EC 6.3.4.20
   ATP + 7-deaza-7-carboxyguanine + Ammonium → ADP + H+ + H2O + Phosphate + 7-cyano-7-carbaguanine  (cytosol)
   Genes: queC [b0444]

173. 7-cyano-7-deazaguanine reductase, EC 1.7.1.13
   3 H+ + 2 NADPH + 7-cyano-7-carbaguanine → 2 NADP+ + 7-aminomethyl-7-deazaguanine  (cytosol)
   Genes: queF [b2794]

174. Dihydroneopterin triphosphate 2'-epimerase, EC 5.1.99.
   2-Amino-4-hydroxy-6-(erythro-1,2,3-trihydroxypropyl)dihydropteridine triphosphate ⇌ Dihydromonapterin-triphosphate  (cytosol)
   Genes: folX [b2303]

175. Dihydroneopterin triphosphate pyrophosphatase, EC 3.6.1.67
   2-Amino-4-hydroxy-6-(erythro-1,2,3-trihydroxypropyl)dihydropteridine triphosphate + H2O → Dihydroneopterin monophosphate + H+ + Diphosphate  (cytosol)
   Genes: mutT [b0099] or nudB [b1865]

176. Dihydroneopterin monophosphate dephosphorylase, EC 3.6.1, 3.6.1.-
   Dihydroneopterin monophosphate + H2O → Dihydroneopterin + Phosphate  (cytosol)

177. Dihydroneopterin aldolase reversible, EC 4.1.2.25
   Dihydroneopterin ⇌ 6-hydroxymethyl dihydropterin + Glycolaldehyde  (cytosol)
   Genes: folB [b3058]

178. 6-hydroxymethyl-dihydropterin pyrophosphokinase, EC 2.7.6.3
   6-hydroxymethyl dihydropterin + ATP → 6-hydroxymethyl-dihydropterin pyrophosphate + AMP + H+  (cytosol)
   Genes: folK [b0142]

179. Dihydroneopterin epimerase
   Dihydroneopterin ⇌ Dihydromonapterin  (cytosol)
   Genes: folB [b3058]

180. Dihydromonapterin reductase
   Dihydromonapterin + H+ + NADPH → NADP+ + Tetrahydromonapterin  (cytosol)
   Genes: folM [b1606]

181. GTP cyclohydrolase II (25drapp), EC 3.5.4.25
   GTP + 3 H2O → 2,5-Diamino-6-(ribosylamino)-4-(3H)-pyrimidinone 5'-phosphate + Formate + 2 H+ + Diphosphate  (cytosol)
   Genes: ribA [b1277]

182. Diaminohydroxyphosphoribosylaminopryrimidine deaminase (25drapp), EC 3.5.4.26
   2,5-Diamino-6-(ribosylamino)-4-(3H)-pyrimidinone 5'-phosphate + H+ + H2O → 5-Amino-6-(5'-phosphoribosylamino)uracil + Ammonium  (cytosol)
   Genes: ribD [b0414]

183. 5-amino-6-(5-phosphoribosylamino)uracil reductase, EC 1.1.1.193
   5-Amino-6-(5'-phosphoribosylamino)uracil + H+ + NADPH → 5-Amino-6-(5'-phosphoribitylamino)uracil + NADP+  (cytosol)
   Genes: ribD [b0414]

184. Pyrimidine phosphatase, EC 3.1.3.-, 3.1.3.104
   5-Amino-6-(5'-phosphoribitylamino)uracil + H2O → 4-(1-D-Ribitylamino)-5-aminouracil + Phosphate  (cytosol)

185. GTP diphosphokinase, EC 2.7.6.5
   ATP + GTP → AMP + Guanosine 3'-diphosphate 5'-triphosphate + H+  (cytosol)
   Genes: relA [b2784]

186. Guanosine 3'-diphosphate 5'-triphosphate 3'-diphosphatase, EC 3.1.7.2
   Guanosine 3'-diphosphate 5'-triphosphate + H2O → GTP + Diphosphate  (cytosol)
   Genes: spoT [b3650]

187. Guanosine-5'-triphosphate,3'-diphosphate diphosphatase, EC 3.6.1.11, 3.6.1.40
   Guanosine 3'-diphosphate 5'-triphosphate + H2O → H+ + Phosphate + Guanosine 3',5'-bis(diphosphate)  (cytosol)
   Genes: gpp [b3779]

188. Hydroxyethylthiazole kinase, EC 2.7.1.50
   4-Methyl-5-(2-hydroxyethyl)-thiazole + ATP → 4-Methyl-5-(2-phosphoethyl)-thiazole + ADP + H+  (cytosol)
   Genes: thiM [b2104]

189. Hydroxymethylpyrimidine kinase (ATP), EC 2.7.1.49
   4-Amino-5-hydroxymethyl-2-methylpyrimidine + ATP → 4-Amino-2-methyl-5-phosphomethylpyrimidine + ADP + H+  (cytosol)
   Genes: thiD [b2103] or pdxK [b2418]

190. Isochorismate synthase, EC 5.4.4.2
   Chorismate ⇌ Isochorismate  (cytosol)
   Genes: menF [b2265]

191. Isochorismatase, EC 3.3.2.1
   H2O + Isochorismate → 2,3-Dihydro-2,3-dihydroxybenzoate + Pyruvate  (cytosol)
   Genes: entB [b0595]

192. Isochorismate synthase, EC 5.4.4.2
   Chorismate → Isochorismate  (cytosol)
   Genes: entC [b0593]

193. Lipoate-ATP adenylate transferase, EC 2.7.7.63, 6.3.1.20
   ATP + Lipoate → Lipoyl-AMP + Diphosphate  (cytosol)
   Genes: lplA [b4386]

194. Lipoyl-adenylate protein ligase
   Lipoyl-AMP → AMP + Lipoate (protein bound)  (cytosol)
   Genes: lplA [b4386]

195. Lipoyl(octanoyl) transferase
   H+ + Octanoyl-ACP (n-C8:0ACP) → Acyl carrier protein + Octanoate (protein bound)  (cytosol)
   Genes: lipB [b0630]

196. Malonyl-CoA methyltransferase
   S-Adenosyl-L-methionine + Malonyl-CoA → S-Adenosyl-L-homocysteine + Malonyl-CoA methyl ester  (cytosol)
   Genes: bioC [b0777]

197. 3-Oxo-glutaryl-[ACP] methyl ester synthase
   H+ + Malonyl-[acyl-carrier protein] + Malonyl-CoA methyl ester → CO2 + CoA + 3-Oxo-glutaryl-[acyl-carrier protein] methyl ester  (cytosol)
   Genes: fabH [b1091]

198. 3-Oxo-glutaryl-[ACP] methyl ester reductase
   H+ + NADPH + 3-Oxo-glutaryl-[acyl-carrier protein] methyl ester → 3-Hydroxyglutaryl-[acyl-carrier protein] methyl ester + NADP+  (cytosol)
   Genes: fabG [b1093]

199. 3-Oxo-glutaryl-[ACP] methyl ester dehydratase, EC 4.2.1.59
   3-Hydroxyglutaryl-[acyl-carrier protein] methyl ester → Enoylglutaryl-[acyl-carrier protein] methyl ester + H2O  (cytosol)
   Genes: fabZ [b0180]

200. Enoylglutaryl-[ACP] methyl ester reductase, EC 1.3.1.10
   Enoylglutaryl-[acyl-carrier protein] methyl ester + H+ + NADPH → Glutaryl-[acyl-carrier protein] methyl ester + NADP+  (cytosol)
   Genes: fabI [b1288]

201. 3-Oxo-pimeloyl-[ACP] methyl ester synthase
   Glutaryl-[acyl-carrier protein] methyl ester + H+ + Malonyl-[acyl-carrier protein] → Acyl carrier protein + CO2 + 3-Oxo-pimeloyl-[acyl-carrier protein] methyl ester  (cytosol)
   Genes: fabB [b2323]

202. 3-Oxo-pimeloyl-[ACP] methyl ester reductase
   H+ + NADPH + 3-Oxo-pimeloyl-[acyl-carrier protein] methyl ester → 3-Hydroxypimeloyl-[acyl-carrier protein] methyl ester + NADP+  (cytosol)
   Genes: fabG [b1093]

203. 3-Oxo-pimeloyl-[ACP] methyl ester dehydratase, EC 4.2.1.59
   3-Hydroxypimeloyl-[acyl-carrier protein] methyl ester → Enoylpimeloyl-[acyl-carrier protein] methyl ester + H2O  (cytosol)
   Genes: fabZ [b0180]

204. Enoylpimeloyl-[ACP] methyl ester reductase, EC 1.3.1.10
   Enoylpimeloyl-[acyl-carrier protein] methyl ester + H+ + NADPH → NADP+ + Pimeloyl-[acyl-carrier protein] methyl ester  (cytosol)
   Genes: fabI [b1288]

205. Pimeloyl-[ACP] methyl ester esterase, EC 3.1.1.85
   H2O + Pimeloyl-[acyl-carrier protein] methyl ester → Methanol + Pimeloyl-[acyl-carrier protein]  (cytosol)
   Genes: bioH [b3412]

206. 3-methyl-2-oxobutanoate hydroxymethyltransferase, EC 2.1.2.11
   3-Methyl-2-oxobutanoate + H2O + 5,10-Methylenetetrahydrofolate → 2-Dehydropantoate + 5,6,7,8-Tetrahydrofolate  (cytosol)
   Genes: panB [b0134]

207. 2-dehydropantoate 2-reductase, EC 1.1.1.169
   2-Dehydropantoate + H+ + NADPH → NADP+ + (R)-Pantoate  (cytosol)
   Genes: panE [b0425] or ilvC [b3774]

208. NAD diphosphatase, EC 3.6.1.22, 3.6.1.9
   H2O + NAD+ → AMP + 2 H+ + NMN  (cytosol)
   Genes: nudC [b3996] or ligA [b2411]

209. Nicotinamide-nucleotide adenylyltransferase, EC 2.7.7.1, 2.7.7.18
   ATP + H+ + NMN → NAD+ + Diphosphate  (cytosol)
   Genes: nadR [b4390] or nadD [b0639]

210. Nicotinamide-nucleotide amidase, EC 3.5.1.42
   H2O + NMN → Ammonium + Nicotinate D-ribonucleotide  (cytosol)

211. NMN nucleosidase, EC 3.2.2.14
   H2O + NMN → H+ + Nicotinamide + Alpha-D-Ribose 5-phosphate  (cytosol)

212. Nicotinamidase, EC 3.5.1.19
   H2O + Nicotinamide → Nicotinate + Ammonium  (cytosol)
   Genes: pncA [b1768]

213. NAD kinase, EC 2.7.1.23
   ATP + NAD+ → ADP + H+ + NADP+  (cytosol)
   Genes: nadK [b2615]

214. NAD nucleosidase, EC 3.2.2.5, 3.2.2.6, 3.5.1.-
   H2O + NAD+ → ADPribose + H+ + Nicotinamide  (cytosol)

215. NADP phosphatase, EC 3.1.3.-, 3.1.3.1, 3.1.3.2
   H2O + NADP+ → NAD+ + Phosphate  (cytosol)

216. NAD synthase (nh3), EC 6.3.1.5, 6.3.5.1
   ATP + Deamino-NAD+ + Ammonium → AMP + H+ + NAD+ + Diphosphate  (cytosol)
   Genes: nadE [b1740]

217. Octanoate non-lipoylated apo domain ligase
   ATP + H+ + Octanoate (n-C8:0) → AMP + Octanoate (protein bound) + Diphosphate  (cytosol)
   Genes: lplA [b4386]

218. Thiamine kinase, EC 2.7.1.89
   ATP + Thiamin → ADP + H+ + Thiamin monophosphate  (cytosol)
   Genes: thiK [b1106]

219. Tyrosine lyase, EC 4.1.99.19
   S-Adenosyl-L-methionine + NADPH + L-Tyrosine → P-Cresol + 5'-Deoxyadenosine + Dehydroglycine + H+ + L-Methionine + NADP+  (cytosol)
   Genes: thiG [b3991]

Subsystem: Cofactor and Prosthetic Group Biosynthesis